Fatty acid elongation in Ligilactobacillus salivarius
Subsystem of Lactobacillus salivarius strain KLF002 (Tjmoutinho/Lactobacillus), a genome-scale metabolic model of Ligilactobacillus salivarius. It holds 7 reactions and 1 gene.
The model file names no subsystems; reactions are grouped by the subsystem or pathway that their identifiers have in BiGG, VMH, KEGG or MetaCyc, so a group may be only a fragment of its pathway.

1. (S)-3-Hydroxyhexadecanoyl-CoA:NAD+ oxidoreductase (rxn03239_c), EC 1.1.1.211, 1.1.1.35
   NAD + (S)-3-Hydroxyhexadecanoyl-CoA <-> NADH + H+ + 3-Oxopalmitoyl-CoA  (cytosol)
   Genes: 1624__SBML_DOTVSBML_DOT__peg_._626 or 1624__SBML_DOTVSBML_DOT__peg_._626

2. (S)-3-Hydroxytetradecanoyl-CoA:NAD+ oxidoreductase (rxn06777_c), EC 1.1.1.211, 1.1.1.35
   NAD + (S)-3-Hydroxytetradecanoyl-CoA <-> NADH + H+ + 3-Oxotetradecanoyl-CoA  (cytosol)
   Genes: 1624__SBML_DOTVSBML_DOT__peg_._626 or 1624__SBML_DOTVSBML_DOT__peg_._626

3. (S)-Hydroxydecanoyl-CoA:NAD+ oxidoreductase (rxn03244_c), EC 1.1.1.211, 1.1.1.35
   NAD + (S)-Hydroxydecanoyl-CoA <-> NADH + H+ + 3-Oxodecanoyl-CoA  (cytosol)
   Genes: 1624__SBML_DOTVSBML_DOT__peg_._626 or 1624__SBML_DOTVSBML_DOT__peg_._626

4. (3S)-3-Hydroxyacyl-CoA:NAD+ oxidoreductase (rxn06037_c), EC 1.1.1.-, 1.1.1.211, 1.1.1.35
   NAD + (S)-3-Hydroxyacyl-CoA <-> NADH + H+ + 3-Oxoacyl-CoA  (cytosol)
   Genes: 1624__SBML_DOTVSBML_DOT__peg_._626

5. (S)-Hydroxyhexanoyl-CoA:NAD+ oxidoreductase (rxn03249_c), EC 1.1.1.211, 1.1.1.35
   NAD + (S)-Hydroxyhexanoyl-CoA <-> NADH + H+ + 3-Oxohexanoyl-CoA  (cytosol)
   Genes: 1624__SBML_DOTVSBML_DOT__peg_._626 or 1624__SBML_DOTVSBML_DOT__peg_._626

6. (S)-3-Hydroxydodecanoyl-CoA:NAD+ oxidoreductase (rxn03242_c), EC 1.1.1.211, 1.1.1.35
   NAD + (S)-3-Hydroxydodecanoyl-CoA <-> NADH + H+ + 3-Oxododecanoyl-CoA  (cytosol)
   Genes: 1624__SBML_DOTVSBML_DOT__peg_._626 or 1624__SBML_DOTVSBML_DOT__peg_._626

7. (S)-Hydroxyoctanoyl-CoA:NAD+ oxidoreductase (rxn03246_c), EC 1.1.1.211, 1.1.1.35
   NAD + (S)-Hydroxyoctanoyl-CoA <-> NADH + H+ + 3-Oxooctanoyl-CoA  (cytosol)
   Genes: 1624__SBML_DOTVSBML_DOT__peg_._626 or 1624__SBML_DOTVSBML_DOT__peg_._626